A KEGG organism pathway
Organism: Rheinheimera sp. F8 (Prokaryotes > Bacteria > other Gammaproteobacteria > Rheinheimera)
Projected from a reference pathway through KEGG orthologs, so not all of it need apply to this organism.

Reaction sequence 1 (genes listed for only part of it)
1. D-Glucose 1-phosphate => UDP-glucose. UTP + D-Glucose 1-phosphate <=> Diphosphate + UDP-glucose (R00289, EC 2.7.7.9). Catalysed by UTP--glucose-1-phosphate uridylyltransferase: ATY27_15745.
2. UDP-glucose => Amylose. Reaction R00292. No gene is listed for this step.
3. From the substrate of step 1: D-Glucose 1-phosphate => ADP-glucose. ATP + D-Glucose 1-phosphate <=> Diphosphate + ADP-glucose (R00948, EC 2.7.7.27). Catalysed by glucose-1-phosphate adenylyltransferase: glgC (ATY27_15075).
4. ADP-glucose => Amylose. ADP-glucose + Amylose <=> ADP + Amylose (R02421, EC 2.4.1.21). Catalysed by starch synthase: ATY27_15070.
5. Amylose <=> Starch (R02110, EC 2.4.1.18). Catalysed by 1,4-alpha-glucan branching enzyme: ATY27_15530.

Reaction sequence 2
1. Starch => D-Glucose 1-phosphate. Starch + Orthophosphate <=> Amylose + D-Glucose 1-phosphate (R02111, EC 2.4.1.1). Catalysed by glycogen phosphorylase: ATY27_14425; 4-alpha-glucanotransferase: ATY27_15535.
2. D-Glucose 1-phosphate <=> D-Glucose 6-phosphate (R08639, EC 5.4.2.2). Catalysed by phosphoglucomutase: ATY27_14420.

Further reactions
* D-Glucose => D-Glucose 6-phosphate. ATP + D-Glucose <=> ADP + D-Glucose 6-phosphate (R00299, EC 2.7.1.2). Catalysed by glucokinase: ATY27_14690.
* D-Glucose 6-phosphate <=> D-Fructose 6-phosphate (R00771, EC 5.3.1.9). Catalysed by glucose-6-phosphate isomerase: ATY27_16190.
* Cellobiose => D-Glucose. Cellobiose + H2O <=> 2 D-Glucose (R00306, EC 3.2.1.21). Catalysed by beta-glucosidase: ATY27_01550; beta-glucosidase: ATY27_01515.
* Cellodextrin => Cellobiose + D-Glucose. Cellodextrin + (n-2) H2O <=> (n-2) D-Glucose + Cellobiose (R02887, EC 3.2.1.21). Catalysed by beta-glucosidase: ATY27_01550; beta-glucosidase: ATY27_01515.
* Starch => D-Glucose. Starch + H2O <=> D-Glucose + Starch (R01790, EC 3.2.1.3). Catalysed by glucoamylase: ATY27_07680.
* Starch <=> Dextrin + Maltose (R02112, EC 3.2.1.1). Catalysed by alpha-amylase: ATY27_03295.
* Maltose => D-Glucose. Maltose + H2O <=> 2 D-Glucose (R00028, EC 3.2.1.20). Catalysed by alpha-glucosidase: ATY27_05295, ATY27_11655.
* Maltose => D-Glucose + Amylose. Amylose + n D-Glucose <=> n Maltose (R05196, EC 2.4.1.25). Catalysed by 4-alpha-glucanotransferase: ATY27_15535.
* Dextrin => D-Glucose. Dextrin + H2O <=> D-Glucose + Dextrin (R01791, EC 3.2.1.3). Catalysed by glucoamylase: ATY27_07680.
* Maltodextrin => Maltose. Maltodextrin + H2O <=> Maltose (R11262, EC 3.2.1.1). Catalysed by alpha-amylase: ATY27_03295.
* Sucrose => D-Glucose + D-Fructose. Sucrose + H2O <=> D-Fructose + D-Glucose (R00801, EC 3.2.1.20). Catalysed by alpha-glucosidase: ATY27_05295, ATY27_11655.
* D-Fructose => D-Fructose 6-phosphate. ATP + D-Fructose <=> ADP + D-Fructose 6-phosphate (R00760, EC 2.7.1.4). Catalysed by fructokinase: ATY27_09315.
* Sucrose => D-Fructose + Amylose. Sucrose + Amylose <=> D-Fructose + Amylose (R01823, EC 2.4.1.4). Catalysed by amylosucrase: ATY27_05280, ATY27_11670.
* beta-D-Glucoside => D-Glucose. beta-D-Glucoside + H2O <=> D-Glucose + ROH (R03527, EC 3.2.1.21). Catalysed by beta-glucosidase: ATY27_01550; beta-glucosidase: ATY27_01515.

This pathway is Starch and sucrose metabolism - Rheinheimera sp. F8.
KEGG pathway rhei00500
Class: Metabolism > Carbohydrate metabolism

Modules complete in this genome
* Glycogen biosynthesis, glucose-1P => glycogen/starch (M00854)
